One subsystem of AGORA2 Streptococcus agalactiae GB00083, a genome-scale metabolic model of Streptococcus agalactiae GB00083, version 2.01: 4 reactions and 1 gene.

1. GD1b synthase
   CMP-N-acetyl-beta-neuraminate(2-) + ganglioside GM1 ⇌ CMP + GD1b + H+  (cytosol)
   Genes: SAG0307_RS117615

2. GD2 synthase
   N-Acetyl-D-galactosaminyl-1,4-beta-N-acetylneuraminyl-2,3-alpha-D- galactosyl-1,4-beta-D-glucosylceramide + CMP-N-acetyl-beta-neuraminate(2-) ⇌ CMP + GD2 + H+  (cytosol)
   Genes: SAG0307_RS117615

3. GQ1 synthase
   CMP-N-acetyl-beta-neuraminate(2-) + GT1a ⇌ CMP + GQ1 + H+  (cytosol)
   Genes: SAG0307_RS117615

4. GT1b synthase
   CMP-N-acetyl-beta-neuraminate(2-) + N-acetylneuraminosyl-D-galactosyl-N-acetyl-D-galactosaminyl-(N-acetylneuraminosyl)-D-galactosyl-D-glucosylceramide dianion ⇌ CMP + GT1b + H+  (cytosol)
   Genes: SAG0307_RS117615

Subsystem: O-glycan degradation